Urea cycle in Escherichia coli DEC6C
Subsystem of AGORA2 Escherichia coli DEC6C, a genome-scale metabolic model of Escherichia coli DEC6C, version 2.01. It holds 8 reactions and 17 genes.

reaction | equation | compartment | EC | gene rule | PMID
ACGS: N-acetylglutamate synthase | Acetyl-CoA + L-glutamate → N-acetyl-L-glutamate(2-) + CoA + H+ | cytosol | 2.3.1.1 | 868162.3.3513_1.peg | -
ACODAr: Acetylornithine deacetylase, reversible | N(2)-acetyl-L-ornithine + H2O ⇌ Acetate + Ornithine | cytosol | 3.5.1.14, 3.5.1.16 | 868162.3.1600.peg or 868162.3.2143_10.peg or 868162.3.3354.peg or 868162.3.4105.peg | -
GLYAMDTRc: Glycine Amidinotransferase, Cytosolic | L-arginine + Glycine ⇌ guanidinoacetic acid + Ornithine | cytosol | 2.1.4.1 | ECDEC6C_RS26380 or ECDEC6C_RS05390 or WP_000130189.1 or ECDEC6C_RS23710 | -
OCBT: ornithine carbamoyltransferase | Carbamoyl phosphate + Ornithine ⇌ L-citrulline + H+ + phosphate | cytosol | 2.1.3.3 | 868162.3.5095_21.peg | -
ORNDC: Ornithine Decarboxylase | H+ + Ornithine → CO2 + Putrescine | cytosol | 4.1.1.17 | (WP_001326492.1 or ECDEC6C_RS04485 or ECDEC6C_RS18450) or (WP_001120711.1 or ECDEC6C_RS17725) | -
SPMS: Spermidine Synthase | S-Adenosylmethioninamine + Putrescine → 5-Methylthioadenosine + H+ + Spermidine | cytosol | 2.5.1.16 | ECDEC6C_RS01525 | -
AGPR: N-acetyl-g-glutamyl-phosphate reductase | 2-acetamido-5-oxopentanoate + NADP+ + phosphate ⇌ N-acetyl-L-gamma-glutamyl phosphate(3-) + H+ + NADPH | cytosol | 1.2.1.38 | 868162.3.4756.peg | -
G5SADs: L-Glutamate 5-Semialdehyde Dehydratase (Spontaneous) | L-Glutamate 5-semialdehyde → 1-Pyrroline-5-carboxylate + H2O + H+ | cytosol | - | - | -

Genes: 868162.3.3513_1.peg, 868162.3.1600.peg, 868162.3.2143_10.peg, 868162.3.3354.peg, 868162.3.4105.peg, 868162.3.4756.peg, ECDEC6C_RS26380, ECDEC6C_RS05390, WP_000130189.1, ECDEC6C_RS23710, 868162.3.5095_21.peg, WP_001326492.1, ECDEC6C_RS04485, ECDEC6C_RS18450, WP_001120711.1, ECDEC6C_RS17725, ECDEC6C_RS01525